D-Glutamine and D-glutamate metabolism in Erythrobacter litoralis
Subsystem of KBase model GCF_001719165.1, a genome-scale metabolic model of Erythrobacter litoralis. It holds 3 reactions and 4 genes.
The model file names no subsystems; reactions are grouped by the subsystem or pathway that their identifiers have in BiGG, VMH, KEGG or MetaCyc, so a group may be only a fragment of its pathway.

reaction | equation | compartment | EC | gene rule | PMID
UDP-N-acetylmuramate:L-alanine ligase (ADP-forming) | ATP + L-Alanine + UDP-MurNAc -> ADP + Phosphate + H+ + UDP-N-acetylmuramoyl-L-alanine | cytosol | 6.3.2.8 | Ga0102493_RS11830 and Ga0102493_RS06680 | -
UDP-N-acetylmuramoyl-L-alanine:D-glutamate ligase(ADP-forming) | ATP + D-Glutamate + UDP-N-acetylmuramoyl-L-alanine -> ADP + Phosphate + H+ + UDP-N-acetylmuramoyl-L-alanyl-D-glutamate | cytosol | 6.3.2.9 | Ga0102493_RS11845 | -
glutamate racemase | L-Glutamate <-> D-Glutamate | cytosol | 5.1.1.3 | Ga0102493_RS09095 | -